One subsystem of Path2Models BMID000000141247, a genome-scale metabolic model of Cupriavidus necator (strain ATCC 17699 / H16 / DSM 428 / Stanier 337): 45 reactions and 39 genes.
The model assigns no subsystems; reactions are grouped by the KEGG pathway of their KEGG reaction, so a group may be only a fragment of its pathway. Arrows are two-way because the pipeline did not curate directions.

1. R07765, EC 1.3.1.93
   H(+) + NADH(2-) + (2E)-Octadecenoyl-[acp] ⇌ Octadecanoyl-[acyl-carrier protein] + NAD(+)  (intracellular)
   Genes: H16_A2410 or H16_B1629

2. Acyl-[acyl-carrier-protein],hydrogen-donor:oxygen oxidoreductase, EC 1.14.19.2
   Oleoyl-[acyl-carrier protein] + 2 H2O + an oxidized electron acceptor ⇌ Octadecanoyl-[acyl-carrier protein] + AH2 + dioxygen  (intracellular)
   Genes: H16_A3039

3. Hexadecanoyl-[acyl-carrier protein]:malonyl-CoA C-acyltransferase(decarboxylating, oxoacyl- and enoyl-reducing), EC 1.3.1.9, 2.3.1.86
   H(+) + NADH(2-) + trans-Hexadec-2-enoyl-[acp] ⇌ NAD(+) + palmitoyl-[acyl-carrier protein]  (intracellular)
   Genes: H16_A2410 or H16_B1629

4. R07762, EC 2.3.1.179, 2.3.1.199, 2.3.1.41
   CO(2) + 3-Oxostearoyl-[acp] + holo-[acyl-carrier protein] ⇌ carboxyacetyl-[acyl-carrier protein] + palmitoyl-[acyl-carrier protein]  (intracellular)
   Genes: H16_A2565 or H16_B1667

5. Hexadecanoyl-[acyl-carrier protein:malonyl-CoA C-acyltransferase(decarboxylating, oxoacyl- and enoyl-reducing and thioester-hydrolysing), EC 1.3.1.10, 2.3.1.85
   H(+) + trans-Hexadec-2-enoyl-[acp] + NADPH ⇌ NADP(+) + palmitoyl-[acyl-carrier protein]  (intracellular)
   Genes: H16_A2410 or H16_B1629

6. R07763, EC 1.1.1.100
   H(+) + 3-Oxostearoyl-[acp] + NADPH ⇌ 3-Hydroxyoctadecanoyl-[acp] + NADP(+)  (intracellular)
   Genes: H16_A0743 or H16_A0849 or H16_A0931 or H16_A1287 or H16_A2567 or H16_A3164 or H16_B0101 or H16_B0361 or H16_B0385 or H16_B0666 or H16_B1075 or H16_B1798 or H16_B1834 or H16_B1904 or H16_B2510

7. R07764, EC 4.2.1.134
   H2O + (2E)-Octadecenoyl-[acp] ⇌ 3-Hydroxyoctadecanoyl-[acp]  (intracellular)
   Genes: H16_A2044

8. (3R)-3-Hydroxypalmitoyl-[acyl-carrier-protein]:NADP+ oxidoreductase, EC 1.1.1.100, 2.3.1.85, 2.3.1.86
   H(+) + 3-oxopalmitoyl-[acyl-carrier protein] + NADPH ⇌ (3R)-3-Hydroxypalmitoyl-[acyl-carrier protein] + NADP(+)  (intracellular)
   Genes: H16_A0743 or H16_A0849 or H16_A0931 or H16_A1287 or H16_A2567 or H16_A3164 or H16_B0101 or H16_B0361 or H16_B0385 or H16_B0666 or H16_B1075 or H16_B1798 or H16_B1834 or H16_B1904 or H16_B2510

9. (3R)-3-Hydroxypalmitoyl-[acyl-carrier-protein] hydro-lyase, EC 2.3.1.85, 2.3.1.86, 4.2.1.59, 4.2.1.61
   H2O + trans-Hexadec-2-enoyl-[acp] ⇌ (3R)-3-Hydroxypalmitoyl-[acyl-carrier protein]  (intracellular)
   Genes: H16_A2044

10. (3R)-3-Hydroxytetradecanoyl-[acyl-carrier-protein]:NADP+ oxidoreductase, EC 1.1.1.100, 2.3.1.85, 2.3.1.86
   H(+) + 3-Oxotetradecanoyl-[acp] + NADPH ⇌ (3R)-3-Hydroxytetradecanoyl-[acyl-carrier protein] + NADP(+)  (intracellular)
   Genes: H16_A0743 or H16_A0849 or H16_A0931 or H16_A1287 or H16_A2567 or H16_A3164 or H16_B0101 or H16_B0361 or H16_B0385 or H16_B0666 or H16_B1075 or H16_B1798 or H16_B1834 or H16_B1904 or H16_B2510

11. (3R)-3-Hydroxypalmitoyl-[acyl-carrier-protein] hydro-lyase, EC 2.3.1.85, 2.3.1.86, 4.2.1.59, 4.2.1.61
   H2O + trans-Tetradec-2-enoyl-[acp] ⇌ (3R)-3-Hydroxytetradecanoyl-[acyl-carrier protein]  (intracellular)
   Genes: H16_A2044

12. (3R)-3-Hydroxydodecanoyl-[acyl-carrier-protein]:NADP+ oxidoreductase, EC 1.1.1.100, 2.3.1.85, 2.3.1.86
   H(+) + 3-Oxododecanoyl-[acp] + NADPH ⇌ (R)-3-Hydroxydodecanoyl-[acp] + NADP(+)  (intracellular)
   Genes: H16_A0743 or H16_A0849 or H16_A0931 or H16_A1287 or H16_A2567 or H16_A3164 or H16_B0101 or H16_B0361 or H16_B0385 or H16_B0666 or H16_B1075 or H16_B1798 or H16_B1834 or H16_B1904 or H16_B2510

13. (3R)-3-Hydroxybutanoyl-[acyl-carrier-protein] hydro-lyase, EC 2.3.1.85, 2.3.1.86, 4.2.1.58, 4.2.1.59, 4.2.1.60, 4.2.1.61
   H2O + trans-Dodec-2-enoyl-[acp] ⇌ (R)-3-Hydroxydodecanoyl-[acp]  (intracellular)
   Genes: H16_A2044

14. (3R)-3-Hydroxydecanoyl-[acyl-carrier-protein]:NADP+ oxidoreductase, EC 1.1.1.100, 2.3.1.85, 2.3.1.86
   H(+) + 3-Oxodecanoyl-[acp] + NADPH ⇌ (3R)-3-Hydroxydecanoyl-[acyl-carrier protein] + NADP(+)  (intracellular)
   Genes: H16_A0743 or H16_A0849 or H16_A0931 or H16_A1287 or H16_A2567 or H16_A3164 or H16_B0101 or H16_B0361 or H16_B0385 or H16_B0666 or H16_B1075 or H16_B1798 or H16_B1834 or H16_B1904 or H16_B2510

15. (3R)-3-Hydroxybutanoyl-[acyl-carrier-protein] hydro-lyase, EC 2.3.1.85, 2.3.1.86, 4.2.1.58, 4.2.1.59, 4.2.1.60, 4.2.1.61
   H2O + trans-Dec-2-enoyl-[acp] ⇌ (3R)-3-Hydroxydecanoyl-[acyl-carrier protein]  (intracellular)
   Genes: H16_A2044

16. (3R)-3-Hydroxyoctanoyl-[acyl-carrier-protein]:NADP+ oxidoreductase, EC 1.1.1.100, 2.3.1.85, 2.3.1.86
   H(+) + 3-Oxooctanoyl-[acp] + NADPH ⇌ (3R)-3-Hydroxyoctanoyl-[acyl-carrier protein] + NADP(+)  (intracellular)
   Genes: H16_A0743 or H16_A0849 or H16_A0931 or H16_A1287 or H16_A2567 or H16_A3164 or H16_B0101 or H16_B0361 or H16_B0385 or H16_B0666 or H16_B1075 or H16_B1798 or H16_B1834 or H16_B1904 or H16_B2510

17. (3R)-3-Hydroxybutanoyl-[acyl-carrier-protein] hydro-lyase, EC 2.3.1.85, 2.3.1.86, 4.2.1.58, 4.2.1.59, 4.2.1.61
   H2O + trans-Oct-2-enoyl-[acp] ⇌ (3R)-3-Hydroxyoctanoyl-[acyl-carrier protein]  (intracellular)
   Genes: H16_A2044

18. (3R)-3-Hydroxyhexanoyl-[acyl-carrier-protein]:NADP+ oxidoreductase, EC 1.1.1.100, 2.3.1.85, 2.3.1.86
   H(+) + 3-Oxohexanoyl-[acp] + NADPH ⇌ (R)-3-Hydroxyhexanoyl-[acp] + NADP(+)  (intracellular)
   Genes: H16_A0743 or H16_A0849 or H16_A0931 or H16_A1287 or H16_A2567 or H16_A3164 or H16_B0101 or H16_B0361 or H16_B0385 or H16_B0666 or H16_B1075 or H16_B1798 or H16_B1834 or H16_B1904 or H16_B2510

19. (3R)-3-Hydroxybutanoyl-[acyl-carrier-protein] hydro-lyase, EC 2.3.1.85, 2.3.1.86, 4.2.1.58, 4.2.1.59
   H2O + trans-Hex-2-enoyl-[acp] ⇌ (R)-3-Hydroxyhexanoyl-[acp]  (intracellular)
   Genes: H16_A2044

20. (3R)-3-Hydroxybutanoyl-[acyl-carrier protein]:NADP+ oxidoreductase, EC 1.1.1.100, 2.3.1.85, 2.3.1.86
   H(+) + acetoacetyl-[acyl-carrier protein] + NADPH ⇌ NADP(+) + (3R)-3-Hydroxybutanoyl-[acyl-carrier protein]  (intracellular)
   Genes: H16_A0743 or H16_A0849 or H16_A0931 or H16_A1287 or H16_A2567 or H16_A3164 or H16_B0101 or H16_B0361 or H16_B0385 or H16_B0666 or H16_B1075 or H16_B1798 or H16_B1834 or H16_B1904 or H16_B2510

21. (3R)-3-Hydroxybutanoyl-[acyl-carrier-protein] hydro-lyase, EC 4.2.1.58, 4.2.1.59
   H2O + But-2-enoyl-[acyl-carrier protein] ⇌ (3R)-3-Hydroxybutanoyl-[acyl-carrier protein]  (intracellular)
   Genes: H16_A2044

22. Tetradecanoyl-[acyl-carrier protein]:malonyl-CoA C-acyltransferase(decarboxylating, oxoacyl- and enoyl-reducing and thioester-hydrolysing), EC 1.3.1.10, 2.3.1.85
   H(+) + trans-Tetradec-2-enoyl-[acp] + NADPH ⇌ NADP(+) + myristoyl-[acyl-carrier protein]  (intracellular)
   Genes: H16_A2410 or H16_B1629

23. Tetradecanoyl-[acyl-carrier protein]:malonyl-[acyl-carrier-protein] C-acyltransferase (decarboxylating), EC 2.3.1.179, 2.3.1.180, 2.3.1.41, 2.3.1.85, 2.3.1.86
   CO(2) + 3-oxopalmitoyl-[acyl-carrier protein] + holo-[acyl-carrier protein] ⇌ carboxyacetyl-[acyl-carrier protein] + myristoyl-[acyl-carrier protein]  (intracellular)
   Genes: H16_A2565 or H16_B1667

24. Acyl-[acyl-carrier-protein]:malonyl-[acyl-carrier-protein] C-acyltransferase (decarboxylating), EC 2.3.1.179, 2.3.1.180, 2.3.1.41, 2.3.1.85, 2.3.1.86
   acetyl-[acyl-carrier protein] + carboxyacetyl-[acyl-carrier protein] ⇌ acetoacetyl-[acyl-carrier protein] + CO(2) + holo-[acyl-carrier protein]  (intracellular)
   Genes: H16_A2569 or H16_B1667 or H16_A2565

25. acetyl-CoA:[acyl-carrier-protein] S-acetyltransferase, EC 2.3.1.179, 2.3.1.180, 2.3.1.38, 2.3.1.41, 2.3.1.85, 2.3.1.86
   CoA + acetyl-[acyl-carrier protein] ⇌ acetyl-CoA(4-) + holo-[acyl-carrier protein]  (intracellular)
   Genes: H16_A2569

26. dodecanoyl-[acyl-carrier-protein]:malonyl-[acyl-carrier-protein] C-acyltransferase (decarboxylating), EC 2.3.1.179, 2.3.1.180, 2.3.1.41, 2.3.1.85, 2.3.1.86
   CO(2) + 3-Oxotetradecanoyl-[acp] + holo-[acyl-carrier protein] ⇌ carboxyacetyl-[acyl-carrier protein] + a dodecanoyl-[acp]  (intracellular)
   Genes: H16_A2565 or H16_B1667

27. Dodecanoyl-[acyl-carrier protein]:malonyl-CoA C-acyltransferase(decarboxylating, oxoacyl- and enoyl-reducing), EC 1.3.1.9, 2.3.1.86
   H(+) + NADH(2-) + trans-Dodec-2-enoyl-[acp] ⇌ a dodecanoyl-[acp] + NAD(+)  (intracellular)
   Genes: H16_A2410 or H16_B1629

28. Dodecanoyl-[acyl-carrier protein]: malonyl-CoA C-acyltransferase(decarboxylating, oxoacyl- and enoyl-reducing and thioester-hydrolysing), EC 1.3.1.10, 2.3.1.85
   H(+) + trans-Dodec-2-enoyl-[acp] + NADPH ⇌ NADP(+) + a dodecanoyl-[acp]  (intracellular)
   Genes: H16_A2410 or H16_B1629

29. Dodecanoyl-[acyl-carrier-protein] hydrolase, EC 3.1.2.14, 3.1.2.21
   H2O + a dodecanoyl-[acp] ⇌ H(+) + laurate + holo-[acyl-carrier protein]  (intracellular)

30. Decanoyl-[acyl-carrier protein]:malonyl-[acyl-carrier-protein] C-acyltransferase (decarboxylating), EC 2.3.1.179, 2.3.1.180, 2.3.1.41, 2.3.1.85, 2.3.1.86
   CO(2) + 3-Oxododecanoyl-[acp] + holo-[acyl-carrier protein] ⇌ decanoyl-[acyl-carrier protein] + carboxyacetyl-[acyl-carrier protein]  (intracellular)
   Genes: H16_A2565 or H16_B1667

31. Decanoyl-[acyl-carrier protein]:malonyl-CoA C-acyltransferase(decarboxylating, oxoacyl- and enoyl-reducing), EC 1.3.1.9, 2.3.1.86
   H(+) + NADH(2-) + trans-Dec-2-enoyl-[acp] ⇌ decanoyl-[acyl-carrier protein] + NAD(+)  (intracellular)
   Genes: H16_A2410 or H16_B1629

32. Decanoyl-[acyl-carrier protein]:malonyl-CoA C-acyltransferase(decarboxylating, oxoacyl- and enoyl-reducing and thioester-hydrolysing), EC 1.3.1.10, 2.3.1.85
   H(+) + trans-Dec-2-enoyl-[acp] + NADPH ⇌ decanoyl-[acyl-carrier protein] + NADP(+)  (intracellular)
   Genes: H16_A2410 or H16_B1629

33. Octanoyl-[acyl-carrier protein]:malonyl-CoA C-acyltransferase(decarboxylating, oxoacyl- and enoyl-reducing and thioester-hydrolysing), EC 1.3.1.10, 2.3.1.85
   H(+) + trans-Oct-2-enoyl-[acp] + NADPH ⇌ NADP(+) + octanoyl-[acyl-carrier protein]  (intracellular)
   Genes: H16_A2410 or H16_B1629

34. Hexanoyl-[acyl-carrier protein]:oxoacyl- and enoyl-reducing and thioester-hydrolysing), EC 1.3.1.10, 2.3.1.85
   H(+) + trans-Hex-2-enoyl-[acp] + NADPH ⇌ Hexanoyl-[acp] + NADP(+)  (intracellular)
   Genes: H16_A2410 or H16_B1629

35. hexanoyl-[acyl-carrier protein]:malonyl-[acyl-carrier-protein] C-acyltransferase (decarboxylating), EC 2.3.1.179, 2.3.1.180, 2.3.1.41, 2.3.1.85, 2.3.1.86
   CO(2) + 3-Oxooctanoyl-[acp] + holo-[acyl-carrier protein] ⇌ carboxyacetyl-[acyl-carrier protein] + Hexanoyl-[acp]  (intracellular)
   Genes: H16_A2565 or H16_B1667

36. Hexanoyl-[acyl-carrier protein]:malonyl-CoA C-acyltransferase(decarboxylating, oxoacyl- and enoyl-reducing), EC 1.3.1.9, 2.3.1.86
   H(+) + NADH(2-) + trans-Hex-2-enoyl-[acp] ⇌ Hexanoyl-[acp] + NAD(+)  (intracellular)
   Genes: H16_A2410 or H16_B1629

37. Tetradecanoyl-[acyl-carrier protein]:malonyl-CoA C-acyltransferase(decarboxylating, oxoacyl- and enoyl-reducing), EC 1.3.1.9, 2.3.1.86
   H(+) + NADH(2-) + trans-Tetradec-2-enoyl-[acp] ⇌ myristoyl-[acyl-carrier protein] + NAD(+)  (intracellular)
   Genes: H16_A2410 or H16_B1629

38. Octanoyl-[acyl-carrier protein]:malonyl-CoA C-acyltransferase(decarboxylating, oxoacyl- and enoyl-reducing), EC 1.3.1.9, 2.3.1.86
   H(+) + NADH(2-) + trans-Oct-2-enoyl-[acp] ⇌ NAD(+) + octanoyl-[acyl-carrier protein]  (intracellular)
   Genes: H16_A2410 or H16_B1629

39. Butyryl-[acyl-carrier protein]:malonyl-CoA C-acyltransferase(decarboxylating, oxoacyl- and enoyl-reducing), EC 1.3.1.9, 2.3.1.86
   H(+) + NADH(2-) + But-2-enoyl-[acyl-carrier protein] ⇌ Butyryl-[acp] + NAD(+)  (intracellular)
   Genes: H16_A2410 or H16_B1629

40. butyryl-[acyl-carrier protein]:malonyl-[acyl-carrier-protein] C-acyltransferase (decarboxylating), EC 2.3.1.179, 2.3.1.180, 2.3.1.41, 2.3.1.85, 2.3.1.86
   CO(2) + 3-Oxohexanoyl-[acp] + holo-[acyl-carrier protein] ⇌ carboxyacetyl-[acyl-carrier protein] + Butyryl-[acp]  (intracellular)
   Genes: H16_A2565 or H16_B1667

41. Butyryl-[acyl-carrier protein]:malonyl-CoA C-acyltransferase(decarboxylating, oxoacyl- and enoyl-reducing and thioester-hydrolysing), EC 1.3.1.10
   H(+) + But-2-enoyl-[acyl-carrier protein] + NADPH ⇌ Butyryl-[acp] + NADP(+)  (intracellular)
   Genes: H16_A2410 or H16_B1629

42. Octanoyl-[acyl-carrier protein]:malonyl-[acyl-carrier-protein] C-acyltransferase (decarboxylating), EC 2.3.1.179, 2.3.1.180, 2.3.1.41, 2.3.1.85, 2.3.1.86
   CO(2) + 3-Oxodecanoyl-[acp] + holo-[acyl-carrier protein] ⇌ carboxyacetyl-[acyl-carrier protein] + octanoyl-[acyl-carrier protein]  (intracellular)
   Genes: H16_A2565 or H16_B1667

43. Malonyl-CoA:[acyl-carrier-protein] S-malonyltransferase, EC 2.3.1.0, 2.3.1.39, 2.3.1.85, 2.3.1.86
   CoA + carboxyacetyl-[acyl-carrier protein] ⇌ malonyl-CoA(5-) + holo-[acyl-carrier protein]  (intracellular)
   Genes: H16_A2568

44. Acetyl-CoA:carbon-dioxide ligase (ADP-forming), EC 6.4.1.2
   H(+) + malonyl-CoA(5-) + ADP + phosphate ⇌ acetyl-CoA(4-) + ATP + bicarbonate  (intracellular)
   Genes: H16_A1223 or H16_A2611 or H16_A3171 or H16_A3172 or H16_B1757

45. Palmitate:CoA ligase (AMP-forming), EC 6.2.1.12, 6.2.1.3
   diphosphate(3-) + AMP + palmitoyl-CoA ⇌ palmitate + CoA + ATP  (intracellular)
   Genes: H16_A0285 or H16_A1295 or H16_A2150 or H16_A2748 or H16_A2947 or H16_A3288 or H16_A3351 or H16_B0753 or H16_B1239 or H16_B1736 or PHG399

Genes: H16_A2410, H16_B1629, H16_A2044, H16_A2565, H16_B1667, H16_A0743, H16_A0849, H16_A0931, H16_A1287, H16_A2567, H16_A3164, H16_B0101, H16_B0361, H16_B0385, H16_B0666, H16_B1075, H16_B1798, H16_B1834, H16_B1904, H16_B2510, H16_A2569, H16_A2568, H16_A0285, H16_A1295, H16_A2150, H16_A2748, H16_A2947, H16_A3288, H16_A3351, H16_B0753, H16_B1239, H16_B1736, PHG399, H16_A1223, H16_A2611, H16_A3171, H16_A3172, H16_B1757, H16_A3039

Subsystem: Fatty acid biosynthesis